Metabolic pathways - Alkaliphilus oremlandii (part 3 of 4)
KEGG pathway aoe01100
Organism: Alkaliphilus oremlandii (Prokaryotes > Bacteria > Clostridia > Alkaliphilus)
Derived from the reference map by orthology, which does not show that the pathway is active here.

Further reactions:
- (S)-3-Methyl-2-oxopentanoic acid <=> L-Isoleucine. L-Isoleucine + 2-Oxoglutarate <=> (S)-3-Methyl-2-oxopentanoic acid + L-Glutamate (R02199, EC 2.6.1.42). Catalysed by branched-chain amino acid aminotransferase: Clos_0407, Clos_2492.
- L-2-Aminoadipate <=> 2-Oxoadipate. L-2-Aminoadipate + 2-Oxoglutarate <=> 2-Oxoadipate + L-Glutamate (R01939, EC 2.6.1.39). Catalysed by 2-aminoadipate transaminase: Clos_0025.
- 3-(Imidazol-4-yl)-2-oxopropyl phosphate <=> L-Histidinol phosphate. L-Histidinol phosphate + 2-Oxoglutarate <=> 3-(Imidazol-4-yl)-2-oxopropyl phosphate + L-Glutamate (R03243, EC 2.6.1.9). Catalysed by histidinol-phosphate aminotransferase: Clos_0073.
- L-Histidinol phosphate <=> L-Histidinol. L-Histidinol phosphate + H2O <=> L-Histidinol + Orthophosphate (R03013, EC 3.1.3.15). Catalysed by histidinol-phosphatase (PHP family): Clos_0339.
- 2-Phosphoglycolate <=> Glycolate. 2-Phosphoglycolate + H2O <=> Glycolate + Orthophosphate (R01334, EC 3.1.3.18). Catalysed by phosphoglycolate phosphatase: Clos_2432.
- Glyoxylate + L-Glutamate <=> 2-Oxoglutarate + Glycine. Glycine + 2-Oxoglutarate <=> Glyoxylate + L-Glutamate (R00372, EC 2.6.1.-). Catalysed by 2-aminoadipate transaminase: Clos_0025.
- Glyoxylate <=> Glycine. L-Alanine + Glyoxylate <=> Pyruvate + Glycine (R00369, EC 2.6.1.-). Catalysed by 2-aminoadipate transaminase: Clos_0025.
- Uridine <=> alpha-D-Ribose 1-phosphate. Uridine + Orthophosphate <=> Uracil + alpha-D-Ribose 1-phosphate (R01876, EC 2.4.2.2, 2.4.2.3). Catalysed by pyrimidine-nucleoside phosphorylase: Clos_1589; uridine phosphorylase: Clos_2375.
- Riboflavin <=> FMN. ATP + Riboflavin <=> ADP + FMN (R00549, EC 2.7.1.26). Catalysed by riboflavin kinase / FMN adenylyltransferase: Clos_1532.
- FMN <=> FAD. ATP + FMN <=> Diphosphate + FAD (R00161, EC 2.7.7.2). Catalysed by riboflavin kinase / FMN adenylyltransferase: Clos_1532.
- 4-Hydroxy-3-polyprenylbenzoate <=> 2-Polyprenylphenol. 2-Polyprenylphenol + CO2 <=> 4-Hydroxy-3-polyprenylbenzoate (R04985, EC 4.1.1.98). Catalysed by flavin prenyltransferase: Clos_0364.
- (3S)-3-Hydroxyadipyl-CoA <=> 3-Oxoadipyl-CoA. (3S)-3-Hydroxyadipyl-CoA + NAD+ <=> 3-Oxoadipyl-CoA + NADH + H+ (R06941, EC 1.1.1.157). Catalysed by 3-hydroxybutyryl-CoA dehydrogenase: Clos_0088.
- 3-Hydroxy-L-kynurenine <=> 3-Hydroxyanthranilate. 3-Hydroxy-L-kynurenine + H2O <=> 3-Hydroxyanthranilate + L-Alanine (R02668, EC 3.7.1.3). Catalysed by kynureninase: Clos_2733.
- Nicotinate D-ribonucleotide <=> Deamino-NAD+. ATP + Nicotinate D-ribonucleotide <=> Diphosphate + Deamino-NAD+ (R03005, EC 2.7.7.18). Catalysed by nicotinate-nucleotide adenylyltransferase: Clos_1748.
- Deamino-NAD+ <=> NAD+. ATP + Deamino-NAD+ + Ammonia <=> AMP + Diphosphate + NAD+ (R00189, EC 6.3.1.5). Catalysed by NAD+ synthase: Clos_1779.
- L-Leucine <=> 4-Methyl-2-oxopentanoate. L-Leucine + 2-Oxoglutarate <=> 4-Methyl-2-oxopentanoate + L-Glutamate (R01090, EC 2.6.1.42). Catalysed by branched-chain amino acid aminotransferase: Clos_0407, Clos_2492.
- (S)-3-Hydroxy-3-methylglutaryl-CoA <=> Acetoacetate. (S)-3-Hydroxy-3-methylglutaryl-CoA <=> Acetyl-CoA + Acetoacetate (R01360, EC 4.1.3.4). Catalysed by hydroxymethylglutaryl-CoA lyase: Clos_0815.
- Oxaloacetate <=> L-Aspartate. L-Aspartate + 2-Oxoglutarate <=> Oxaloacetate + L-Glutamate (R00355, EC 2.6.1.1). Catalysed by aspartate aminotransferase: Clos_0851, Clos_1546.
- Anthraniloyl-CoA <=> 2-Methylquinolin-4-ol. Anthraniloyl-CoA + 2 Malonyl-CoA <=> 2-Methylquinolin-4-ol + 3 CO2 + 3 CoA (R12049, EC 2.3.1.-). Catalysed by acyl carrier protein: Clos_1456, Clos_2110.
- Nitrogen <=> Ammonia. 16 ATP + Nitrogen + 8 Reduced ferredoxin + 8 H+ + 16 H2O <=> 16 Orthophosphate + 16 ADP + 8 Oxidized ferredoxin + 2 Ammonia + Hydrogen (R05185, EC 1.18.6.1). Catalysed by nitrogenase iron protein NifH: Clos_0309.
- 5,10-Methylenetetrahydrofolate <=> 5-Methyltetrahydrofolate. 5-Methyltetrahydrofolate + NAD+ <=> 5,10-Methylenetetrahydrofolate + NADH + H+ (R07168, EC 1.5.1.54). Catalysed by methylenetetrahydrofolate reductase (NADH): Clos_0078.
- Cadaverine <=> 5-Aminopentanal. Cadaverine + 2-Oxoglutarate <=> 5-Aminopentanal + L-Glutamate (R12214, EC 2.6.1.82). Catalysed by putrescine aminotransferase: Clos_2419.
- Thiamin monophosphate <=> Thiamine. Thiamin monophosphate + H2O <=> Thiamine + Orthophosphate (R02135, EC 3.1.3.1, 3.1.3.100). Catalysed by alkaline phosphatase: Clos_0143; ribosome biogenesis GTPase / thiamine phosphate phosphatase: Clos_1681.
- Thiamine <=> Thiamin diphosphate. ATP + Thiamine <=> AMP + Thiamin diphosphate (R00619, EC 2.7.6.2). Catalysed by thiamine pyrophosphokinase: Clos_1437.
- 2-trans,6-trans-Farnesal <=> Farnesoic acid. 2-trans,6-trans-Farnesal + NAD+ + H2O <=> Farnesoic acid + NADH + H+ (R08146, EC 1.2.1.3). Catalysed by aldehyde dehydrogenase (NAD+): Clos_0626.
- Uracil <=> 5,6-Dihydrouracil. 5,6-Dihydrouracil + NAD+ <=> Uracil + NADH + H+ (R00977, EC 1.3.1.1). Catalysed by dihydropyrimidine dehydrogenase (NAD+) subunit PreA: Clos_2455.
- 3-Ureidopropionate <=> beta-Alanine. 3-Ureidopropionate + H2O <=> beta-Alanine + CO2 + Ammonia (R00905, EC 3.5.1.6). Catalysed by beta-ureidopropionase: Clos_0875.
- Thymine <=> (R)-5,6-Dihydrothymine. (R)-5,6-Dihydrothymine + NAD+ <=> Thymine + NADH + H+ (R11026, EC 1.3.1.1). Catalysed by dihydropyrimidine dehydrogenase (NAD+) subunit PreA: Clos_2455.
- (R)-3-Ureidoisobutyrate <=> (R)-3-Amino-2-methylpropanoate. (R)-3-Ureidoisobutyrate + H2O <=> (R)-3-Amino-2-methylpropanoate + CO2 + Ammonia (R04666, EC 3.5.1.6). Catalysed by beta-ureidopropionase: Clos_0875.
- Dethiobiotin <=> Biotin. Dethiobiotin + Sulfur donor + 2 S-Adenosyl-L-methionine + 2 e- + 2 H+ <=> Biotin + 2 L-Methionine + 2 5'-Deoxyadenosine (R01078, EC 2.8.1.6). Catalysed by biotin synthase: Clos_0217, Clos_0991.
- (S)-Allantoin <=> Allantoate. (S)-Allantoin + H2O <=> Allantoate (R02425, EC 3.5.2.5). Catalysed by allantoinase: Clos_0362.
- L-Threonine <=> 2-Oxobutanoate. L-Threonine <=> 2-Oxobutanoate + Ammonia (R00996, EC 4.3.1.19). Catalysed by threonine dehydratase: Clos_0846.
- dUMP <=> dTMP. 5,10-Methylenetetrahydrofolate + dUMP + NADPH + H+ <=> Tetrahydrofolate + dTMP + NADP+ (R06613, EC 2.1.1.148). Catalysed by thymidylate synthase (FAD): Clos_0472.
- dTMP <=> dTDP. ATP + dTMP <=> ADP + dTDP (R02094, EC 2.7.4.9). Catalysed by dTMP kinase: Clos_0060.
- Ammonia <=> L-Glutamine. ATP + L-Glutamate + Ammonia <=> ADP + Orthophosphate + L-Glutamine (R00253, EC 6.3.1.2). Catalysed by glutamine synthetase: Clos_2098.
- L-Arginine <=> L-Ornithine + Urea. L-Arginine + H2O <=> L-Ornithine + Urea (R00551, EC 3.5.3.1). Catalysed by arginase: Clos_0227.
- L-Tyrosine <=> 3-(4-Hydroxyphenyl)pyruvate. L-Tyrosine + 2-Oxoglutarate <=> 3-(4-Hydroxyphenyl)pyruvate + L-Glutamate (R00734, EC 2.6.1.1, 2.6.1.9). Catalysed by aspartate aminotransferase: Clos_0851, Clos_1546; histidinol-phosphate aminotransferase: Clos_0073.
- Propanoyl-CoA <=> Propenoyl-CoA. Electron-transferring flavoprotein + Propanoyl-CoA <=> Reduced electron-transferring flavoprotein + Propenoyl-CoA (R04432, EC 1.3.8.1). Catalysed by butyryl-CoA dehydrogenase: Clos_0091, Clos_0636.
- L-Serine <=> Pyruvate. L-Serine <=> Pyruvate + Ammonia (R00220, EC 4.3.1.17, 4.3.1.19). Catalysed by L-serine dehydratase: Clos_1741, Clos_1742; threonine dehydratase: Clos_0846.
- 3-Aminopropanal <=> beta-Alanine. 3-Aminopropanal + NAD+ + H2O <=> beta-Alanine + NADH + H+ (R00904, EC 1.2.1.3). Catalysed by aldehyde dehydrogenase (NAD+): Clos_0626.
- L-Glutamate + L-Cysteine <=> gamma-L-Glutamyl-L-cysteine. ATP + L-Glutamate + L-Cysteine <=> ADP + Orthophosphate + gamma-L-Glutamyl-L-cysteine (R00894, EC 6.3.2.2). Catalysed by glutamate---cysteine ligase: Clos_0252.
- Decaprenol phosphate + UDP-N-acetyl-D-glucosamine <=> GlcNAc-pyrophosphoryldecaprenol. UDP-N-acetyl-D-glucosamine + Decaprenol phosphate <=> UMP + GlcNAc-pyrophosphoryldecaprenol (R12075, EC 2.7.8.35). Catalysed by UDP-GlcNAc:undecaprenyl-phosphate/decaprenyl-phosphate GlcNAc-1-phosphate transferase: Clos_1597, Clos_2570.
- S-Adenosyl-L-methionine <=> S-Adenosyl-L-homocysteine. S-Adenosyl-L-methionine + DNA cytosine <=> S-Adenosyl-L-homocysteine + 5-Methylcytosine in DNA (R04858, EC 2.1.1.37). Catalysed by DNA (cytosine-5)-methyltransferase 1: Clos_1855, Clos_1897, Clos_2029.
- AMP <=> ADP. ATP + AMP <=> 2 ADP (R00127, EC 2.7.4.3). Catalysed by adenylate kinase: Clos_0513.
- UMP <=> UDP. ATP + UMP <=> ADP + UDP (R00158, EC 2.7.4.22). Catalysed by uridylate kinase: Clos_1515.
- N4-Acetylaminobutanal <=> 4-Acetamidobutanoate. N4-Acetylaminobutanal + NAD+ + H2O <=> 4-Acetamidobutanoate + NADH + H+ (R05050, EC 1.2.1.3). Catalysed by aldehyde dehydrogenase (NAD+): Clos_0626.
- Sulfite <=> Hydrogen sulfide. Hydrogen sulfide + 3 NADP+ + 3 H2O <=> Sulfite + 3 NADPH + 3 H+ (R00858, EC 1.8.1.2). Catalysed by anaerobic sulfite reductase subunit C: Clos_0462.
- 1-Acyl-sn-glycerol 3-phosphate <=> Phosphatidate. Phosphatidate + CoA <=> 1-Acyl-sn-glycerol 3-phosphate + Acyl-CoA (R02241, EC 2.3.1.51). Catalysed by 1-acyl-sn-glycerol-3-phosphate acyltransferase: Clos_1563.
- 2,5-Dioxopentanoate <=> 2-Oxoglutarate. 2,5-Dioxopentanoate + NADP+ + H2O <=> 2-Oxoglutarate + NADPH + H+ (R00264, EC 1.2.1.3). Catalysed by aldehyde dehydrogenase (NAD+): Clos_0626.
- (S)-1-Pyrroline-5-carboxylate <=> L-Proline. L-Proline + NAD+ <=> (S)-1-Pyrroline-5-carboxylate + NADH + H+ (R01248, EC 1.5.1.2). Catalysed by pyrroline-5-carboxylate reductase: Clos_0129.
- O-Phospho-L-serine <=> L-Serine. O-Phospho-L-serine + H2O <=> L-Serine + Orthophosphate (R00582, EC 3.1.3.3). Catalysed by phosphoserine phosphatase: Clos_0343; phosphoserine phosphatase: Clos_1567.
- Chorismate <=> Prephenate (R01715, EC 5.4.99.5). Catalysed by chorismate mutase: Clos_1565; chorismate mutase: Clos_1956.
- Phenylpyruvate <=> L-Phenylalanine. L-Phenylalanine + 2-Oxoglutarate <=> Phenylpyruvate + L-Glutamate (R00694, EC 2.6.1.1, 2.6.1.9). Catalysed by aspartate aminotransferase: Clos_0851, Clos_1546; histidinol-phosphate aminotransferase: Clos_0073.
- L-Ornithine <=> D-Ornithine (R00672, EC 5.1.1.12). Catalysed by ornithine racemase: Clos_1693.
- Nitrite <=> Ammonia. Ammonia + 2 H2O + 6 Ferricytochrome c <=> Nitrite + 6 Ferrocytochrome c + 6 H+ (R05712, EC 1.7.2.2). Catalysed by nitrite reductase (cytochrome c-552): Nitrite reductase (cytochrome (Clos_2363).
- UDP-N-acetyl-alpha-D-glucosamine <=> UDP-N-acetyl-D-mannosamine (R00420, EC 5.1.3.14). Catalysed by UDP-N-acetylglucosamine 2-epimerase (non-hydrolysing): Clos_2569.
- Ubiquinone + NADH + H+ => Ubiquinol + NAD+. Ubiquinone + NADH + H+ + 4 H+ <=> Ubiquinol + NAD+ + 4 H+ (R11945, EC 7.1.1.2). Catalysed by NADH-quinone oxidoreductase subunit E: Clos_0275, Clos_0928, Clos_0988; NADH-quinone oxidoreductase subunit F: Clos_0276, Clos_0929, Clos_0989; NADH-quinone oxidoreductase subunit G: Clos_0930, Clos_0990.
- D-Ribose 5-phosphate <=> 5-Phospho-alpha-D-ribose 1-diphosphate. ATP + D-Ribose 5-phosphate <=> AMP + 5-Phospho-alpha-D-ribose 1-diphosphate (R01049, EC 2.7.6.1). Catalysed by ribose-phosphate pyrophosphokinase: Clos_2645.
- 2-Oxoadipate <=> Glutaryl-CoA. 2-Oxoadipate + CoA + NAD+ <=> Glutaryl-CoA + CO2 + NADH + H+ (R01933, EC 1.2.1.-). Catalysed by dihydrolipoyl dehydrogenase: Clos_1037, Clos_2147, Clos_2376.
- Succinyl-CoA <=> Succinate. Succinyl-CoA + Acetate <=> Acetyl-CoA + Succinate (R10343, EC 2.8.3.18). Catalysed by succinyl-CoA:acetate CoA-transferase: Clos_0435.
- Malonyl-[acyl-carrier protein] + Hexadecanoyl-[acp] <=> 3-Oxostearoyl-[acp]. Hexadecanoyl-[acp] + Malonyl-[acyl-carrier protein] <=> 3-Oxostearoyl-[acp] + Acyl-carrier protein + CO2 (R07762, EC 2.3.1.179). Catalysed by 3-oxoacyl-[acyl-carrier-protein] synthase II: Clos_1457.
- 3-Oxostearoyl-[acp] <=> (3R)-3-Hydroxyoctadecanoyl-[acyl-carrier protein]. 3-Oxostearoyl-[acp] + NADPH + H+ <=> (3R)-3-Hydroxyoctadecanoyl-[acyl-carrier protein] + NADP+ (R07763, EC 1.1.1.100). Catalysed by 3-oxoacyl-[acyl-carrier protein] reductase: Clos_0089, Clos_0257, Clos_1455, Clos_2696.
- (3R)-3-Hydroxyoctadecanoyl-[acyl-carrier protein] <=> (2E)-Octadecenoyl-[acp]. (3R)-3-Hydroxyoctadecanoyl-[acyl-carrier protein] <=> (2E)-Octadecenoyl-[acp] + H2O (R07764, EC 2.3.1.-, 4.2.1.-). Catalysed by 3-hydroxyacyl-[acyl-carrier-protein] dehydratase: Clos_2536.
- (2E)-Octadecenoyl-[acp] <=> Octadecanoyl-[acyl-carrier protein]. (2E)-Octadecenoyl-[acp] + NADH + H+ <=> Octadecanoyl-[acyl-carrier protein] + NAD+ (R07765, EC 1.3.1.9). Catalysed by enoyl-[acyl-carrier protein] reductase II: Clos_1453.
- Octanoic acid <=> [Lipoyl-carrier protein E2]-N6-octanoyl-L-lysine. ATP + Octanoic acid + Lipoyl-carrier protein E2 <=> [Lipoyl-carrier protein E2]-N6-octanoyl-L-lysine + AMP + Diphosphate (R12429, EC 6.3.1.20). Catalysed by lipoate---protein ligase: Clos_0019.
- CoA <=> Acyl-carrier protein. CoA + Apo-[acyl-carrier protein] <=> Adenosine 3',5'-bisphosphate + Acyl-carrier protein (R01625, EC 2.7.8.7). Catalysed by holo-[acyl-carrier protein] synthase: Clos_2276.
- Butanoyl-CoA <=> Acetoacetyl-CoA. Butanoyl-CoA + Acetoacetate <=> Butanoic acid + Acetoacetyl-CoA (R01365, EC 2.8.3.9). Catalysed by acetate CoA/acetoacetate CoA-transferase alpha subunit: Clos_2361; acetate CoA/acetoacetate CoA-transferase beta subunit: Clos_2360.
- Acetoacetyl-CoA <=> Acetoacetate. Acetoacetyl-CoA + Acetate <=> Acetoacetate + Acetyl-CoA (R01359, EC 2.8.3.8). Catalysed by acetate CoA/acetoacetate CoA-transferase alpha subunit: Clos_2361; acetate CoA/acetoacetate CoA-transferase beta subunit: Clos_2360.
- Acetoacetyl-CoA <=> (S)-3-Hydroxybutanoyl-CoA. (S)-3-Hydroxybutanoyl-CoA + NADP+ <=> Acetoacetyl-CoA + NADPH + H+ (R01976, EC 1.1.1.157). Catalysed by 3-hydroxybutyryl-CoA dehydrogenase: Clos_0088.
- Propenoyl-CoA <=> Propanoyl-CoA. Propanoyl-CoA + NAD+ <=> Propenoyl-CoA + NADH + H+ (R10161, EC 1.3.1.95). Catalysed by acrylyl-CoA reductase (NADH): Clos_0168.
- Propanoyl-CoA <=> Propanoyl phosphate. Propanoyl-CoA + Orthophosphate <=> Propanoyl phosphate + CoA (R00921, EC 2.3.1.8). Catalysed by putative phosphotransacetylase: Clos_1360.
- L-Glutamate <=> L-Glutamine. L-Glutamine + H2O <=> L-Glutamate + Ammonia (R00256, EC 3.5.1.2). Catalysed by glutaminase: Clos_2008.
- L-Glutamate <=> D-Glutamate (R00260, EC 5.1.1.3). Catalysed by glutamate racemase: Clos_2068.
- 2-Oxoglutarate <=> L-Glutamate. 2 L-Glutamate + NADP+ <=> L-Glutamine + 2-Oxoglutarate + NADPH + H+ (R00114, EC 1.4.1.13). Catalysed by glutamate synthase (NADPH) small chain: Clos_0064.
- 2-Oxoglutarate <=> L-Glutamate. L-Glutamate + NAD+ + H2O <=> 2-Oxoglutarate + Ammonia + NADH + H+ (R00243, EC 1.4.1.2). Catalysed by glutamate dehydrogenase: Clos_2459.
- (4R)-4-Hydroxy-2-oxoglutarate <=> L-erythro-4-Hydroxyglutamate. L-erythro-4-Hydroxyglutamate + 2-Oxoglutarate <=> (4R)-4-Hydroxy-2-oxoglutarate + L-Glutamate (R05052, EC 2.6.1.1). Catalysed by aspartate aminotransferase: Clos_0851, Clos_1546.
- Glycine <=> L-2-Amino-3-oxobutanoic acid. Acetyl-CoA + Glycine <=> CoA + L-2-Amino-3-oxobutanoic acid (R00371, EC 2.3.1.29). Catalysed by glycine C-acetyltransferase: Clos_0909.
- Glycine <=> L-Threonine. L-Threonine <=> Glycine + Acetaldehyde (R00751, EC 4.1.2.48). Catalysed by threonine aldolase: Clos_2339.
- Ammonia <=> Hydroxylamine. Ammonia + NAD+ + H2O <=> Hydroxylamine + NADH + H+ (R00143, EC 1.7.99.1). Catalysed by hydroxylamine reductase: Clos_0670, Clos_2435.
- Ammonia <=> Carbamoyl phosphate. ATP + Ammonia + HCO3- <=> ADP + Carbamoyl phosphate + H2O (R00150, EC 2.7.2.2). Catalysed by carbamate kinase: Clos_2181.
- Carbamoyl phosphate + Oxamate <=> Oxalureate. Carbamoyl phosphate + Oxamate <=> Orthophosphate + Oxalureate (R02937, EC 2.1.3.5). Catalysed by oxamate carbamoyltransferase subunit AllF: Clos_0871.
- L-Aspartate <=> D-Aspartate (R00491, EC 5.1.1.13). Catalysed by aspartate racemase: Clos_0547.
- Acetaldehyde <=> Acetate. Acetaldehyde + NAD+ + H2O <=> Acetate + NADH + H+ (R00710, EC 1.2.1.3). Catalysed by aldehyde dehydrogenase (NAD+): Clos_0626.
- Pyruvate <=> L-Cysteine. L-Cysteine + H2O <=> Hydrogen sulfide + Pyruvate + Ammonia (R00782, EC 4.4.1.13). Catalysed by cysteine-S-conjugate beta-lyase: Clos_1074.
- L-Cystine <=> Thiocysteine. L-Cystine + H2O <=> Pyruvate + Ammonia + Thiocysteine (R02408, EC 4.4.1.13). Catalysed by cysteine-S-conjugate beta-lyase: Clos_1074.
- L-Cysteate <=> 3-Sulfopyruvate. L-Cysteate + 2-Oxoglutarate <=> 3-Sulfopyruvate + L-Glutamate (R02433, EC 2.6.1.1). Catalysed by aspartate aminotransferase: Clos_0851, Clos_1546.
- D-Alanine <=> D-Alanyl-D-alanine. ATP + 2 D-Alanine <=> ADP + Orthophosphate + D-Alanyl-D-alanine (R01150, EC 6.3.2.4). Catalysed by D-alanine-D-alanine ligase: Clos_0292.
- Pyruvate <=> Mercaptopyruvate. Mercaptopyruvate + Thioredoxin <=> Hydrogen sulfide + Pyruvate + Thioredoxin disulfide (R03105, EC 2.8.1.2). Catalysed by thiosulfate/3-mercaptopyruvate sulfurtransferase: Clos_0398.
- 3-Sulfinylpyruvate <=> 3-Sulfino-L-alanine. 3-Sulfino-L-alanine + 2-Oxoglutarate <=> 3-Sulfinylpyruvate + L-Glutamate (R02619, EC 2.6.1.1). Catalysed by aspartate aminotransferase: Clos_0851, Clos_1546.
- L-Cysteine + [Enzyme]-cysteine <=> [Enzyme]-S-sulfanylcysteine. [Enzyme]-cysteine + L-Cysteine <=> [Enzyme]-S-sulfanylcysteine + L-Alanine (R07460, EC 2.8.1.7). Catalysed by cysteine desulfurase: Clos_1670, Clos_1814.
- Mercaptopyruvate <=> L-Cysteine. L-Cysteine + 2-Oxoglutarate <=> Mercaptopyruvate + Glutamate (R00896, EC 2.6.1.1). Catalysed by aspartate aminotransferase: Clos_0851, Clos_1546.
- Phosphoenolpyruvate <=> Pyruvate. Nucleoside triphosphate + Pyruvate <=> NDP + Phosphoenolpyruvate (R02320, EC 2.7.1.40). Catalysed by pyruvate kinase: Clos_0586.
- Oxaloacetate <=> Pyruvate. Oxaloacetate + 2 Sodium cation <=> Pyruvate + CO2 + 2 Sodium cation (R12212, EC 7.2.4.2). Catalysed by oxaloacetate decarboxylase (Na+ extruding) subunit alpha: Clos_1574; carboxybiotin decarboxylase: Clos_0443.
- Glycine <=> N,N-Dimethylglycine. 2 S-Adenosyl-L-methionine + Glycine <=> 2 S-Adenosyl-L-homocysteine + N,N-Dimethylglycine (R10060, EC 2.1.1.156). Catalysed by glycine/sarcosine N-methyltransferase: Clos_0075.
- L-Threonine O-3-phosphate <=> D-1-Aminopropan-2-ol O-phosphate. L-Threonine O-3-phosphate <=> D-1-Aminopropan-2-ol O-phosphate + CO2 (R06530, EC 4.1.1.81). Catalysed by threonine-phosphate decarboxylase: Clos_2211.
- 2-Oxoglutarate <=> Succinyl-CoA. 2-Oxoglutarate + CoA + NAD+ <=> Succinyl-CoA + CO2 + NADH + H+ (R08549, EC 1.2.1.105). Catalysed by dihydrolipoyl dehydrogenase: Clos_1037, Clos_2147, Clos_2376.
- D-Glutamate <=> D-Glutamine. D-Glutamine + H2O <=> D-Glutamate + Ammonia (R01579, EC 3.5.1.2). Catalysed by glutaminase: Clos_2008.
- 5'-Methylthioadenosine <=> 5'-S-Methyl-5'-thioinosine. 5'-Methylthioadenosine + H2O <=> 5'-S-Methyl-5'-thioinosine + Ammonia (R09660, EC 3.5.4.31). Catalysed by 5-methylthioadenosine/S-adenosylhomocysteine deaminase: Clos_0374.
- 2-Methylpropanoyl-CoA <=> 2-Methylprop-2-enoyl-CoA. 2-Methylpropanoyl-CoA + Acceptor <=> 2-Methylprop-2-enoyl-CoA + Reduced acceptor (R02661, EC 1.3.8.1). Catalysed by butyryl-CoA dehydrogenase: Clos_0091, Clos_0636.
- (S)-Methylmalonate semialdehyde <=> Methylmalonate. (S)-Methylmalonate semialdehyde + NAD+ + H2O <=> Methylmalonate + NADH + H+ (R03869, EC 1.2.1.3). Catalysed by aldehyde dehydrogenase (NAD+): Clos_0626.
- (S)-4-Hydroxymandelate <=> 4-Hydroxyphenylglyoxylate. (S)-4-Hydroxymandelate + Oxygen <=> 4-Hydroxyphenylglyoxylate + Hydrogen peroxide (R06633, EC 1.1.3.46). Catalysed by 4-hydroxymandelate oxidase: Clos_1159.
- Itaconate <=> Itaconyl-CoA. ATP + Itaconate + CoA <=> ADP + Orthophosphate + Itaconyl-CoA (R02404, EC 6.2.1.5). Catalysed by succinyl-CoA synthetase alpha subunit: Clos_0624; succinyl-CoA synthetase beta subunit: Clos_0623.
- Glycerone phosphate <=> Methylglyoxal. Glycerone phosphate <=> Methylglyoxal + Orthophosphate (R01016, EC 4.2.3.3). Catalysed by methylglyoxal synthase: Clos_0326.
- GTP <=> Guanosine 3'-diphosphate 5'-triphosphate. ATP + GTP <=> AMP + Guanosine 3'-diphosphate 5'-triphosphate (R00429, EC 2.7.6.5). Catalysed by GTP diphosphokinase / guanosine-3',5'-bis(diphosphate) 3'-diphosphatase: Clos_1714; GTP pyrophosphokinase: Clos_0717, Clos_1198.
- Guanosine 3'-diphosphate 5'-triphosphate <=> Guanosine 3',5'-bis(diphosphate). Guanosine 3'-diphosphate 5'-triphosphate + H2O <=> Guanosine 3',5'-bis(diphosphate) + Orthophosphate (R03409, EC 3.6.1.11, 3.6.1.40). Catalysed by exopolyphosphatase / guanosine-5'-triphosphate,3'-diphosphate pyrophosphatase: Clos_2630.
- Guanosine 3',5'-bis(diphosphate) <=> GDP. Guanosine 3',5'-bis(diphosphate) + H2O <=> GDP + Diphosphate (R00336, EC 3.1.7.2). Catalysed by GTP diphosphokinase / guanosine-3',5'-bis(diphosphate) 3'-diphosphatase: Clos_1714.
- GDP <=> GTP. GTP + Pyruvate <=> GDP + Phosphoenolpyruvate (R00430, EC 2.7.1.40). Catalysed by pyruvate kinase: Clos_0586.
- Guanine <=> GMP. GMP + Diphosphate <=> Guanine + 5-Phospho-alpha-D-ribose 1-diphosphate (R01229, EC 2.4.2.8). Catalysed by hypoxanthine phosphoribosyltransferase: Clos_1353, Clos_2015.
- Xanthine <=> Xanthosine 5'-phosphate. Xanthosine 5'-phosphate + Diphosphate <=> Xanthine + 5-Phospho-alpha-D-ribose 1-diphosphate (R02142, EC 2.4.2.8). Catalysed by hypoxanthine phosphoribosyltransferase: Clos_1353, Clos_2015.
- Xanthosine 5'-phosphate <=> Xanthosine. Xanthosine 5'-phosphate + H2O <=> Xanthosine + Orthophosphate (R02719, EC 3.1.3.5). Catalysed by 5'-nucleotidase / UDP-sugar diphosphatase: Clos_0920.
- Xanthosine <=> Xanthine. Xanthosine + Orthophosphate <=> Xanthine + alpha-D-Ribose 1-phosphate (R02297, EC 2.4.2.1). Catalysed by purine-nucleoside phosphorylase: Clos_1590, Clos_1591.
- dGTP <=> dGMP. dGTP + H2O <=> dGMP + Diphosphate (R01855, EC 3.6.1.-). Catalysed by XTP/dITP diphosphohydrolase: Clos_0558.
- dGTP <=> Deoxyguanosine. dGTP + H2O <=> Deoxyguanosine + Triphosphate (R01856, EC 3.1.5.1). Catalysed by dGTPase: Clos_1277.
- Deoxyguanosine <=> dGMP. dGMP + H2O <=> Deoxyguanosine + Orthophosphate (R01968, EC 3.1.3.5). Catalysed by 5'-nucleotidase / UDP-sugar diphosphatase: Clos_0920.
- Deoxyguanosine <=> Guanine. Deoxyguanosine + Orthophosphate <=> Guanine + 2-Deoxy-D-ribose 1-phosphate (R01969, EC 2.4.2.1). Catalysed by purine-nucleoside phosphorylase: Clos_1590, Clos_1591.
- GTP <=> dGTP. GTP + Formate <=> dGTP + CO2 + H2O (R11633, EC 1.1.98.6). Catalysed by ribonucleoside-triphosphate reductase (formate): Clos_1144, Clos_2064.
- Tetrahydrofolate <=> Folinic acid. Folinic acid + L-Glutamate <=> Tetrahydrofolate + N-Formyl-L-glutamate (R03189, EC 2.1.2.5). Catalysed by glutamate formiminotransferase / 5-formyltetrahydrofolate cyclo-ligase: Clos_0361, Clos_0580.
- Folinic acid <=> 5,10-Methenyltetrahydrofolate. ATP + Folinic acid + H+ <=> ADP + Orthophosphate + 5,10-Methenyltetrahydrofolate (R02301, EC 6.3.3.2). Catalysed by glutamate formiminotransferase / 5-formyltetrahydrofolate cyclo-ligase: Clos_0361, Clos_0580; 5-formyltetrahydrofolate cyclo-ligase: Clos_2263.
- Tetrahydrofolate <=> 10-Formyltetrahydrofolate. L-Methionyl-tRNA + 10-Formyltetrahydrofolate <=> Tetrahydrofolate + N-Formylmethionyl-tRNA (R03940, EC 2.1.2.9). Catalysed by methionyl-tRNA formyltransferase: Clos_1428.
- Tetrahydrofolate <=> 5,10-Methenyltetrahydrofolate. 5'-Phosphoribosylglycinamide + 5,10-Methenyltetrahydrofolate + H2O <=> 5'-Phosphoribosyl-N-formylglycinamide + Tetrahydrofolate (R04326, EC 2.1.2.2). Catalysed by phosphoribosylglycinamide formyltransferase 1: Clos_0540.
- Thiosulfate <=> Sulfite. Thiosulfate + Cyanide ion <=> Sulfite + Thiocyanate (R01931, EC 2.8.1.1). Catalysed by thiosulfate/3-mercaptopyruvate sulfurtransferase: Clos_0398.
- Adenosine <=> Adenine. Adenosine + Orthophosphate <=> Adenine + alpha-D-Ribose 1-phosphate (R01561, EC 2.4.2.1). Catalysed by purine-nucleoside phosphorylase: Clos_1590, Clos_1591; purine-nucleoside/S-methyl-5'-thioadenosine phosphorylase / adenosine deaminase: Clos_1391.
- AMP <=> Adenine. AMP + Diphosphate <=> Adenine + 5-Phospho-alpha-D-ribose 1-diphosphate (R00190, EC 2.4.2.7). Catalysed by adenine phosphoribosyltransferase: Clos_1715.
- dATP <=> dADP. dATP + Pyruvate <=> dADP + Phosphoenolpyruvate (R01138, EC 2.7.1.40). Catalysed by pyruvate kinase: Clos_0586.
- dADP <=> dAMP. ATP + dAMP <=> ADP + dADP (R01547, EC 2.7.4.3). Catalysed by adenylate kinase: Clos_0513.
- dAMP <=> Deoxyadenosine. dAMP + H2O <=> Deoxyadenosine + Orthophosphate (R02088, EC 3.1.3.5). Catalysed by 5'-nucleotidase / UDP-sugar diphosphatase: Clos_0920.
- Deoxyadenosine <=> Adenine. Deoxyadenosine + Orthophosphate <=> Adenine + 2-Deoxy-D-ribose 1-phosphate (R02557, EC 2.4.2.1). Catalysed by purine-nucleoside phosphorylase: Clos_1590, Clos_1591.
- ATP <=> dATP. ATP + Formate <=> dATP + CO2 + H2O (R11634, EC 1.1.98.6). Catalysed by ribonucleoside-triphosphate reductase (formate): Clos_1144, Clos_2064.
- Sulfite <=> Hydrogen sulfide. Sulfite + 3 NADH + 3 H+ <=> Hydrogen sulfide + 3 NAD+ + 3 H2O (R10146). Catalysed by anaerobic sulfite reductase subunit C: Clos_0462.
- Cob(I)yrinate a,c diamide <=> Adenosyl cobyrinate a,c diamide. Cob(I)yrinate a,c diamide + ATP <=> Adenosyl cobyrinate a,c diamide + Triphosphate (R05220, EC 2.5.1.17). Catalysed by cob(I)alamin adenosyltransferase: Clos_0793, Clos_1352.
- 1-(5'-Phosphoribosyl)-5-amino-4-imidazolecarboxamide <=> 5-Amino-4-imidazolecarboxyamide. 1-(5'-Phosphoribosyl)-5-amino-4-imidazolecarboxamide + Diphosphate <=> 5-Amino-4-imidazolecarboxyamide + 5-Phospho-alpha-D-ribose 1-diphosphate (R04378, EC 2.4.2.7). Catalysed by adenine phosphoribosyltransferase: Clos_1715.
- Hypoxanthine <=> Adenine. Adenine + H2O <=> Hypoxanthine + Ammonia (R01244, EC 3.5.4.2). Catalysed by adenine deaminase: Clos_0372, Clos_0379.
- Hypoxanthine <=> Deoxyinosine. Deoxyinosine + Orthophosphate <=> Hypoxanthine + 2-Deoxy-D-ribose 1-phosphate (R02748, EC 2.4.2.1). Catalysed by purine-nucleoside phosphorylase: Clos_1590, Clos_1591.
- IMP <=> Hypoxanthine. IMP + Diphosphate <=> Hypoxanthine + 5-Phospho-alpha-D-ribose 1-diphosphate (R01132, EC 2.4.2.8). Catalysed by hypoxanthine phosphoribosyltransferase: Clos_1353, Clos_2015.
- Dimethylallyl diphosphate <=> tRNA containing 6-isopentenyladenosine. Dimethylallyl diphosphate + tRNA adenine <=> Diphosphate + tRNA containing 6-isopentenyladenosine (R01122, EC 2.5.1.75). Catalysed by tRNA dimethylallyltransferase: Clos_1552.
- D-Fructose 1-phosphate <=> Glycerone phosphate. D-Fructose 1-phosphate <=> Glycerone phosphate + D-Glyceraldehyde (R02568, EC 4.1.2.13). Catalysed by fructose-bisphosphate aldolase, class II: Clos_0719.
- CTP <=> CMP. CTP + H2O <=> CMP + Diphosphate (R00515, EC 3.6.1.-). Catalysed by nucleoside triphosphate pyrophosphatase: Clos_1767.
- CMP <=> Cytidine. CMP + H2O <=> Cytidine + Orthophosphate (R00511, EC 3.1.3.5). Catalysed by 5'-nucleotidase / UDP-sugar diphosphatase: Clos_0920.
- Cytidine <=> Uridine. Cytidine + H2O <=> Uridine + Ammonia (R01878, EC 3.5.4.5). Catalysed by cytidine deaminase: Clos_1251.
- Uracil <=> Cytosine. Cytosine + H2O <=> Uracil + Ammonia (R00974, EC 3.5.4.1). Catalysed by cytosine/creatinine deaminase: Clos_2457.
- Uracil <=> Pseudouridine 5'-phosphate. Uracil + D-Ribose 5-phosphate <=> Pseudouridine 5'-phosphate + H2O (R01055, EC 4.2.1.70). Catalysed by pseudouridylate synthase: Clos_0652.
- Cytidine <=> Cytosine. Cytidine + Orthophosphate <=> Cytosine + alpha-D-Ribose 1-phosphate (R02296, EC 2.4.2.2). Catalysed by pyrimidine-nucleoside phosphorylase: Clos_1589.
- CMP <=> Cytidine. ATP + Cytidine <=> ADP + CMP (R00513, EC 2.7.1.48). Catalysed by uridine kinase: Clos_1655, Clos_2009.
- CMP <=> Cytidine. UTP + Cytidine <=> UDP + CMP (R00516). Catalysed by uridine kinase: Clos_1655, Clos_2009.
- CMP <=> Cytidine. GTP + Cytidine <=> GDP + CMP (R00517, EC 2.7.1.48). Catalysed by uridine kinase: Clos_1655, Clos_2009.
- CMP <=> Cytidine. dATP + Cytidine <=> dADP + CMP (R01548). Catalysed by uridine kinase: Clos_1655, Clos_2009.
- CMP <=> Cytidine. dGTP + Cytidine <=> dGDP + CMP (R02091). Catalysed by uridine kinase: Clos_1655, Clos_2009.
- CMP <=> Cytidine. dCTP + Cytidine <=> dCDP + CMP (R02371). Catalysed by uridine kinase: Clos_1655, Clos_2009.
- CMP <=> Cytidine. dUTP + Cytidine <=> dUDP + CMP (R02372). Catalysed by uridine kinase: Clos_1655, Clos_2009.
- CDP <=> CMP. ATP + CMP <=> ADP + CDP (R00512, EC 2.7.4.25). Catalysed by CMP/dCMP kinase: Clos_1564.
- dUDP <=> dUMP. ATP + dUMP <=> ADP + dUDP (R02098, EC 2.7.4.9). Catalysed by dTMP kinase: Clos_0060.
- dUMP <=> dCMP. dCMP + H2O <=> dUMP + Ammonia (R01663, EC 3.5.4.12). Catalysed by dCMP deaminase: Clos_2571.
- dUTP <=> UTP. UTP + Formate <=> dUTP + CO2 + H2O (R11635, EC 1.1.98.6). Catalysed by ribonucleoside-triphosphate reductase (formate): Clos_1144, Clos_2064.
- CTP <=> dCTP. CTP + Formate <=> dCTP + CO2 + H2O (R11636, EC 1.1.98.6). Catalysed by ribonucleoside-triphosphate reductase (formate): Clos_1144, Clos_2064.
- L-Lysine <=> (3S)-3,6-Diaminohexanoate (R00461, EC 5.4.3.2). Catalysed by lysine 2,3-aminomutase: Clos_0418.
- (3S)-3,6-Diaminohexanoate <=> (3S,5S)-3,5-Diaminohexanoate (R03275, EC 5.4.3.3). Catalysed by beta-lysine 5,6-aminomutase alpha subunit: Clos_0421; beta-lysine 5,6-aminomutase beta subunit: Clos_0422.
- (3S,5S)-3,5-Diaminohexanoate <=> (S)-5-Amino-3-oxohexanoic acid. (3S,5S)-3,5-Diaminohexanoate + H2O + NAD+ <=> (S)-5-Amino-3-oxohexanoic acid + Ammonia + NADH + H+ (R03349, EC 1.4.1.11). Catalysed by L-erythro-3,5-diaminohexanoate dehydrogenase: Clos_0417.
- (S)-5-Amino-3-oxohexanoic acid <=> L-3-Aminobutyryl-CoA. (S)-5-Amino-3-oxohexanoic acid + Acetyl-CoA <=> L-3-Aminobutyryl-CoA + Acetoacetate (R10564, EC 2.3.1.247). Catalysed by 3-keto-5-aminohexanoate cleavage enzyme: Clos_2443, Clos_2597.
- L-3-Aminobutyryl-CoA <=> Crotonoyl-CoA. L-3-Aminobutyryl-CoA <=> Crotonoyl-CoA + Ammonia (R03030, EC 4.3.1.14). Catalysed by 3-aminobutyryl-CoA ammonia-lyase: Clos_2598.
- 5-Aminopentanoate <=> D-Proline (R02825, EC 1.21.4.1, 1.4.1.12). Catalysed by D-proline reductase (dithiol) PrdA: Clos_0028; D-proline reductase (dithiol) PrdB: Clos_0030; 2,4-diaminopentanoate dehydrogenase: Clos_1699.
- Glutaconyl-1-CoA <=> Crotonoyl-CoA. Glutaconyl-1-CoA <=> Crotonoyl-CoA + CO2 (R03028, EC 1.3.8.6, 7.2.4.5). Catalysed by carboxybiotin decarboxylase: Clos_0443.
- D-Lysine <=> (2R,5S)-2,5-Diaminohexanoate (R02852, EC 5.4.3.3). Catalysed by beta-lysine 5,6-aminomutase alpha subunit: Clos_0421; beta-lysine 5,6-aminomutase beta subunit: Clos_0422.
- (2R,5S)-2,5-Diaminohexanoate <=> 2-Amino-5-oxohexanoate. (2R,5S)-2,5-Diaminohexanoate + H2O + NAD+ <=> 2-Amino-5-oxohexanoate + Ammonia + NADH + H+ (R04687, EC 1.4.1.12). Catalysed by 2,4-diaminopentanoate dehydrogenase: Clos_1699.
- (2R,5S)-2,5-Diaminohexanoate <=> 2-Amino-5-oxohexanoate. (2R,5S)-2,5-Diaminohexanoate + H2O + NADP+ <=> 2-Amino-5-oxohexanoate + Ammonia + NADPH + H+ (R04688, EC 1.4.1.12). Catalysed by 2,4-diaminopentanoate dehydrogenase: Clos_1699.
- D-Serine <=> Pyruvate. D-Serine <=> Pyruvate + Ammonia (R00221, EC 4.3.1.18). Catalysed by D-serine dehydratase: Clos_0664.
- L-Serine <=> Dehydroalanine. L-Serine <=> Dehydroalanine + H2O (R00590, EC 4.3.1.17). Catalysed by L-serine dehydratase: Clos_1741, Clos_1742.
- L-Serine <=> 5,10-Methylenetetrahydromethanopterin. L-Serine + 5,6,7,8-Tetrahydromethanopterin <=> 5,10-Methylenetetrahydromethanopterin + Glycine + H2O (R09099, EC 2.1.2.1). Catalysed by glycine hydroxymethyltransferase: Clos_1700.
- Chitobiose <=> N-Acetyl-D-glucosamine. Chitobiose + H2O <=> 2 N-Acetyl-D-glucosamine (R00022, EC 3.2.1.52). Catalysed by beta-N-acetylhexosaminidase: Clos_2373.
